Galactose metabolism in an organism or community that the file does not name
Subsystem of SRR9274680.asm1 (Gibbons-Lab/2021_microbiome_course_data), a genome-scale metabolic model of an organism or community that the file does not name. It holds 3 reactions and 2 genes.
The model file names no subsystems; reactions are grouped by the subsystem or pathway that their identifiers have in BiGG, VMH, KEGG or MetaCyc, so a group may be only a fragment of its pathway.

reaction | equation | compartment | EC | gene rule | PMID
Galactose-6-phosphate isomerase | D-Galactose 6-phosphate <-> D-Tagatose 6-phosphate | cytosol | - | - | -
Galactose 1 phosphate uridylyltransferase | Alpha-D-Galactose 1-phosphate + H+ + UTP <-> Diphosphate + UDPgalactose | cytosol | 2.7.7.10, 2.7.7.64 | k141_65_80 | -
Raffinose galactohydrolase | H2O + Raffinose -> D-Galactose + Sucrose | cytosol | 3.2.1.22 | k141_49_7 | -

Genes: k141_65_80, k141_49_7